Cardiolipin Biosynthesis CL(16:0/18:3(9Z,12Z,15Z)/18:3(9Z,12Z,15Z)/18:3(9Z,12Z,15Z)) (SMP0083834, PW084852)

Organism: Caenorhabditis elegans
Category: Metabolic

Description:
Cardiolipin (CL) is an important component of the inner mitochondrial membrane where it constitutes about 20% of the total lipid composition. It is essential for the optimal function of numerous enzymes that are involved in mitochondrial energy metabolism (Wikipedia). Cardiolipin biosynthesis occurs mainly in the mitochondria, but there also exists an alternative synthesis route for CDP-diacylglycerol that takes place in the endoplasmic reticulum. This second route may supplement this pathway. All membrane-localized enzymes are coloured dark green in the image. First, dihydroxyacetone phosphate (or glycerone phosphate) from glycolysis is used by the cytosolic enzyme glycerol-3-phosphate dehydrogenase [NAD(+)] to synthesize sn-glycerol 3-phosphate. Second, the mitochondrial outer membrane enzyme glycerol-3-phosphate acyltransferase esterifies an acyl-group to the sn-1 position of sn-glycerol 3-phosphate to form 1-acyl-sn-glycerol 3-phosphate (lysophosphatidic acid or LPA). Third, the enzyme 1-acyl-sn-glycerol-3-phosphate acyltransferase converts LPA into phosphatidic acid (PA or 1,2-diacyl-sn-glycerol 3-phosphate) by esterifying an acyl-group to the sn-2 position of the glycerol backbone. PA is then transferred to the inner mitochondrial membrane to continue cardiolipin synthesis. Fourth, magnesium-dependent phosphatidate cytidylyltransferase catalyzes the conversion of PA into CDP-diacylglycerol. Fifth, CDP-diacylglycerol--glycerol-3-phosphate 3-phosphatidyltransferase synthesizes phosphatidylglycerophosphate (PGP). Sixth, phosphatidylglycerophosphatase and protein-tyrosine phosphatase dephosphorylates PGP to form phosphatidylglycerol (PG). Last, cardiolipin synthase catalyzes the synthesis of cardiolipin by transferring a phosphatidyl group from a second CDP-diacylglycerol to PG.

Proteins:
Probable glycerol-3-phosphate dehydrogenase 2 (gpdh-2, P34517); Probable cardiolipin synthase (CMP-forming) (crls-1, O01916); Uncharacterized protein (F13D11.3, Q19388); CDP-diacylglycerol--glycerol-3-phosphate 3-phosphatidyltransferase (pgs-1, Q9BL79); Phosphatidate cytidylyltransferase (cdgs-1, P53439); Putative 1-acyl-sn-glycerol-3-phosphate acyltransferase acl-1 (acl-1, Q93841); Probable glycerol-3-phosphate acyltransferase, mitochondrial (acl-6, Q22949)

Metabolites:
CDP-DG(16:0/18:3(9Z,12Z,15Z)); CDP-DG(18:3(9Z,12Z,15Z)/18:3(9Z,12Z,15Z)); CL(16:0/18:3(9Z,12Z,15Z)/18:3(9Z,12Z,15Z)/18:3(9Z,12Z,15Z)); Coenzyme A; Cytidine monophosphate; Cytidine triphosphate; Dihydroxyacetone phosphate; Glycerol 3-phosphate; Hydrogen Ion; LPA(16:0/0:0); NAD; NADH; PA(16:0/18:3(9Z,12Z,15Z)); PG(16:0/18:3(9Z,12Z,15Z)); PGP(16:0/18:3(9Z,12Z,15Z)); Palmityl-CoA; Phosphate; Pyrophosphate; Water; alpha-Linolenoyl-CoA

Reactions:
1. NADH + Dihydroxyacetone phosphate + Hydrogen Ion => NAD + Glycerol 3-phosphate; catalysed by Glycerol-3-phosphate dehydrogenase [NAD(+)], cytoplasmic (gpdh-2)
2. Palmityl-CoA + Glycerol 3-phosphate => Coenzyme A + LPA(16:0/0:0); catalysed by Probable glycerol-3-phosphate acyltransferase, mitochondrial (acl-6)
3. alpha-Linolenoyl-CoA + LPA(16:0/0:0) => Coenzyme A + PA(16:0/18:3(9Z,12Z,15Z)); catalysed by Putative 1-acyl-sn-glycerol-3-phosphate acyltransferase acl-1 (acl-1)
4. Transport: PA(16:0/18:3(9Z,12Z,15Z)) [Mitochondrial Outer Membrane] => PA(16:0/18:3(9Z,12Z,15Z)) [Mitochondrial Inner Membrane]
5. PA(16:0/18:3(9Z,12Z,15Z)) + Cytidine triphosphate => CDP-DG(16:0/18:3(9Z,12Z,15Z)) + Pyrophosphate; catalysed by Phosphatidate cytidylyltransferase (cdgs-1); EC 2.7.7.41
6. CDP-DG(16:0/18:3(9Z,12Z,15Z)) + Glycerol 3-phosphate => Cytidine monophosphate + PGP(16:0/18:3(9Z,12Z,15Z)); catalysed by CDP-diacylglycerol--glycerol-3-phosphate 3-phosphatidyltransferase (pgs-1); EC 2.7.8.5
7. Water + PGP(16:0/18:3(9Z,12Z,15Z)) => PG(16:0/18:3(9Z,12Z,15Z)) + Phosphate; catalysed by Uncharacterized protein (F13D11.3)
8. CDP-DG(18:3(9Z,12Z,15Z)/18:3(9Z,12Z,15Z)) + PG(16:0/18:3(9Z,12Z,15Z)) => CL(16:0/18:3(9Z,12Z,15Z)/18:3(9Z,12Z,15Z)/18:3(9Z,12Z,15Z)) + Cytidine monophosphate; catalysed by Probable cardiolipin synthase (CMP-forming) (crls-1)

Linked pathways:
Glycolysis via Dihydroxyacetone phosphate